A KEGG organism pathway
Organism: Populus trichocarpa (black cottonwood) (Eukaryotes > Plants > Eudicots > Willow family) (part 1 of 2)
Projected from a reference pathway through KEGG orthologs, so not all of it need apply to this organism.

## Reaction sequence 1
1) CO2 + D-Ribulose 1,5-bisphosphate <=> 3-Phospho-D-glycerate. D-Ribulose 1,5-bisphosphate + CO2 + H2O <=> 2 3-Phospho-D-glycerate (R00024, EC 4.1.1.39). Catalysed by ribulose-bisphosphate carboxylase large chain: 127904144, rbcL (4929677); ribulose-bisphosphate carboxylase small chain: 18099496, 18107762, 7477424.
2) 3-Phospho-D-glycerate <=> 3-Phospho-D-glyceroyl phosphate. ATP + 3-Phospho-D-glycerate <=> ADP + 3-Phospho-D-glyceroyl phosphate (R01512, EC 2.7.2.3). Catalysed by phosphoglycerate kinase: 7460679, 7467630, 7481598, 7492954, 7496585.
3) 3-Phospho-D-glyceroyl phosphate <=> D-Glyceraldehyde 3-phosphate. D-Glyceraldehyde 3-phosphate + Orthophosphate + NAD+ <=> 3-Phospho-D-glyceroyl phosphate + NADH + H+ (R01061, EC 1.2.1.12). Catalysed by glyceraldehyde 3-phosphate dehydrogenase (phosphorylating): 7454689, 7460038, 7460675, 7467691, 7480933, 7481599, 7484457. Alternatively: D-Glyceraldehyde 3-phosphate + Orthophosphate + NADP+ <=> 3-Phospho-D-glyceroyl phosphate + NADPH + H+ (R01063, EC 1.2.1.13). Catalysed by glyceraldehyde-3-phosphate dehydrogenase (NADP+) (phosphorylating): 112326437, 7457998, 7474559, 7494712.
4) D-Glyceraldehyde 3-phosphate <=> Glycerone phosphate (R01015, EC 5.3.1.1). Catalysed by triosephosphate isomerase (TIM): 7453631, 7458145, 7465110, 7487962, 7488116, 7494267.
5) D-Glyceraldehyde 3-phosphate + Glycerone phosphate <=> D-Fructose 1,6-bisphosphate. D-Fructose 1,6-bisphosphate <=> Glycerone phosphate + D-Glyceraldehyde 3-phosphate (R01068, EC 4.1.2.13). Catalysed by fructose-bisphosphate aldolase, class I: 18100476, 18103531, 7457647, 7459807, 7463993, 7470027, 7488380, 7488954, 7495527.
6) D-Fructose 1,6-bisphosphate <=> D-Fructose 6-phosphate. D-Fructose 1,6-bisphosphate + H2O <=> D-Fructose 6-phosphate + Orthophosphate (R00762, EC 3.1.3.11). Catalysed by fructose-1,6-bisphosphatase I: 112324528, 7467822, 7472525, 7492465.
7) D-Fructose 6-phosphate + D-Glyceraldehyde 3-phosphate <=> D-Erythrose 4-phosphate + D-Xylulose 5-phosphate (R01067, EC 2.2.1.1). Catalysed by transketolase: 18105204, 7453964, 7463443.
8) D-Erythrose 4-phosphate + Glycerone phosphate <=> Sedoheptulose 1,7-bisphosphate. Sedoheptulose 1,7-bisphosphate <=> Glycerone phosphate + D-Erythrose 4-phosphate (R01829, EC 4.1.2.13). Catalysed by fructose-bisphosphate aldolase, class I: 18100476, 18103531, 7457647, 7459807, 7463993, 7470027, 7488380, 7488954, 7495527.
9) From the product of step 7: D-Erythrose 4-phosphate + D-Fructose 6-phosphate <=> Sedoheptulose 7-phosphate + D-Glyceraldehyde 3-phosphate. Sedoheptulose 7-phosphate + D-Glyceraldehyde 3-phosphate <=> D-Erythrose 4-phosphate + D-Fructose 6-phosphate (R08575, EC 2.2.1.2). Catalysed by transaldolase: 18093986, 7482826, 7496524.
10) From the product of step 8: Sedoheptulose 1,7-bisphosphate <=> Sedoheptulose 7-phosphate. Sedoheptulose 1,7-bisphosphate + H2O <=> Sedoheptulose 7-phosphate + Orthophosphate (R01845, EC 3.1.3.37). Catalysed by sedoheptulose-bisphosphatase: 112328513, 7458089.
11) Sedoheptulose 7-phosphate + D-Glyceraldehyde 3-phosphate <=> D-Ribose 5-phosphate + D-Xylulose 5-phosphate (R01641, EC 2.2.1.1). Catalysed by transketolase: 18105204, 7453964, 7463443.
12) D-Ribose 5-phosphate <=> D-Ribulose 5-phosphate (R01056, EC 5.3.1.6). Catalysed by ribose 5-phosphate isomerase A: 18098956, 18099818, 7472990, 7475541, 7482872, 7484701, 7487664, 7496081.
13) From the product of step 11: D-Xylulose 5-phosphate <=> D-Ribulose 5-phosphate. D-Ribulose 5-phosphate <=> D-Xylulose 5-phosphate (R01529, EC 5.1.3.1). Catalysed by ribulose-phosphate 3-epimerase: 112327520, 18105789.
14) D-Ribulose 5-phosphate <=> D-Ribulose 1,5-bisphosphate. ATP + D-Ribulose 5-phosphate <=> ADP + D-Ribulose 1,5-bisphosphate (R01523, EC 2.7.1.19). Catalysed by phosphoribulokinase: 18094096, 7465461.

## Reaction sequence 2
1) beta-D-Glucose 6-phosphate <=> D-Glucono-1,5-lactone 6-phosphate. beta-D-Glucose 6-phosphate + NADP+ <=> D-Glucono-1,5-lactone 6-phosphate + NADPH + H+ (R02736, EC 1.1.1.363, 1.1.1.49). Catalysed by glucose-6-phosphate 1-dehydrogenase: 7465226, 7467683, 7469325, 7482798, 7496559, 7496644. Alternatively: beta-D-Glucose 6-phosphate + NAD+ <=> D-Glucono-1,5-lactone 6-phosphate + NADH + H+ (R10907, EC 1.1.1.363). Catalysed by glucose-6-phosphate 1-dehydrogenase: 7465226, 7467683, 7469325, 7482798, 7496559, 7496644.
2) D-Glucono-1,5-lactone 6-phosphate <=> 6-Phospho-D-gluconate. D-Glucono-1,5-lactone 6-phosphate + H2O <=> 6-Phospho-D-gluconate (R02035, EC 3.1.1.31). Catalysed by 6-phosphogluconolactonase: 7464318, 7464519, 7475156, 7485877, 7498216.
3) 6-Phospho-D-gluconate <=> D-Ribulose 5-phosphate. 6-Phospho-D-gluconate + NADP+ <=> D-Ribulose 5-phosphate + CO2 + NADPH + H+ (R01528, EC 1.1.1.44). Catalysed by 6-phosphogluconate dehydrogenase: 112323211, 18107450, 7458220, 7468394, 7472723, 7485943. Alternatively: 6-Phospho-D-gluconate + NAD+ <=> D-Ribulose 5-phosphate + CO2 + NADH + H+ (R10221, EC 1.1.1.343). Catalysed by 6-phosphogluconate dehydrogenase: 112323211, 18107450, 7458220, 7468394, 7472723, 7485943.
4) D-Ribulose 5-phosphate <=> D-Xylulose 5-phosphate. Reaction R01529 (112327520, 18105789), as in step 13 of reaction sequence 1.
5) From the product of step 3: D-Ribulose 5-phosphate <=> D-Ribose 5-phosphate. Reaction R01056 (18098956, 18099818, 7472990, 7475541, 7482872, 7484701, 7487664, 7496081), as in step 12 of reaction sequence 1.
6) D-Ribose 5-phosphate + D-Xylulose 5-phosphate <=> Sedoheptulose 7-phosphate + D-Glyceraldehyde 3-phosphate. Reaction R01641 (18105204, 7453964, 7463443), as in step 11 of reaction sequence 1.
7) Sedoheptulose 7-phosphate + D-Glyceraldehyde 3-phosphate <=> D-Erythrose 4-phosphate + D-Fructose 6-phosphate. Reaction R08575 (18093986, 7482826, 7496524), as in step 9 of reaction sequence 1.
8) D-Erythrose 4-phosphate + D-Xylulose 5-phosphate <=> D-Fructose 6-phosphate + D-Glyceraldehyde 3-phosphate. Reaction R01067 (18105204, 7453964, 7463443), as in step 7 of reaction sequence 1.
9) D-Fructose 6-phosphate <=> alpha-D-Glucose 6-phosphate. alpha-D-Glucose 6-phosphate <=> D-Fructose 6-phosphate (R13199, EC 5.3.1.9). Catalysed by glucose-6-phosphate isomerase: 7461813, 7483947.
10) alpha-D-Glucose 6-phosphate <=> beta-D-Glucose 6-phosphate (R02739, EC 5.1.3.15, 5.3.1.9). Catalysed by glucose-6-phosphate 1-epimerase: 18100473, 7457379, 7461572, 7462828, 7476801, 7479276, 7487879, 7495479; glucose-6-phosphate isomerase: 7461813, 7483947.

## Reaction sequence 3
1) Phosphoenolpyruvate <=> Oxaloacetate. Orthophosphate + Oxaloacetate <=> H2O + Phosphoenolpyruvate + CO2 (R00345, EC 4.1.1.31). Catalysed by phosphoenolpyruvate carboxylase: 18095497, 7458241, 7472353, 7485946, 7489379.
2) Oxaloacetate <=> L-Aspartate. L-Aspartate + 2-Oxoglutarate <=> Oxaloacetate + L-Glutamate (R00355, EC 2.6.1.1). Catalysed by aspartate aminotransferase, cytoplasmic: 7458772, 7471541, 7471542; aspartate aminotransferase, mitochondrial: 7466303, 7468079.
3) L-Aspartate <=> Oxaloacetate. Reaction R00355 (7458772, 7471541, 7471542, 7466303, 7468079), as in step 2 of reaction sequence 3.
4) Oxaloacetate <=> (S)-Malate. (S)-Malate + NAD+ <=> Oxaloacetate + NADH + H+ (R00342, EC 1.1.1.37). Catalysed by malate dehydrogenase: 18102471, 7453937, 7453939, 7467536; malate dehydrogenase: 112326012, 18097666, 18107367, 18107368, 7456259, 7465546, 7469671, 7471892, 7478683, 7484617.
5) (S)-Malate <=> Pyruvate. (S)-Malate + NAD+ <=> Pyruvate + CO2 + NADH + H+ (R00214, EC 1.1.1.39). Catalysed by malate dehydrogenase (decarboxylating): 18105029, 7483786, 7494056, 7496944.
6) Pyruvate <=> L-Alanine. L-Alanine + 2-Oxoglutarate <=> Pyruvate + L-Glutamate (R00258, EC 2.6.1.2). Catalysed by alanine transaminase: 18094672, 7461955; glutamate--glyoxylate aminotransferase: 7460760, 7469050.
7) L-Alanine <=> Pyruvate. Reaction R00258 (18094672, 7461955, 7460760, 7469050), as in step 6 of reaction sequence 3.
8) Pyruvate <=> Phosphoenolpyruvate. ATP + Pyruvate + Orthophosphate <=> AMP + Phosphoenolpyruvate + Diphosphate (R00206, EC 2.7.9.1). Catalysed by pyruvate, orthophosphate dikinase: 7497997.

## Reaction sequence 4
1) Phosphoenolpyruvate <=> Oxaloacetate. Reaction R00345 (18095497, 7458241, 7472353, 7485946, 7489379), as in step 1 of reaction sequence 3.
2) Oxaloacetate <=> (S)-Malate. (S)-Malate + NADP+ <=> Oxaloacetate + NADPH + H+ (R00343, EC 1.1.1.82). Catalysed by malate dehydrogenase (NADP+): 7479845.
3) (S)-Malate <=> Pyruvate + CO2. (S)-Malate + NADP+ <=> Pyruvate + CO2 + NADPH + H+ (R00216, EC 1.1.1.40). Catalysed by malate dehydrogenase (oxaloacetate-decarboxylating)(NADP+): 7461559, 7461931, 7470579, 7470734, 7476690.
4) Pyruvate <=> Phosphoenolpyruvate. Reaction R00206 (7497997), as in step 8 of reaction sequence 3.

## Reaction sequence 5
1) Nitrate <=> Nitrite. Nitrite + NAD+ + H2O <=> Nitrate + NADH + H+ (R00794, EC 1.7.1.1, 1.7.1.2). Catalysed by nitrate reductase (NAD(P)H): 7463180, 7469126. Alternatively: Nitrite + NADP+ + H2O <=> Nitrate + NADPH + H+ (R00796, EC 1.7.1.2, 1.7.1.3). Catalysed by nitrate reductase (NAD(P)H): 7463180, 7469126.
2) Nitrite <=> Ammonia. Ammonia + 2 H2O + 6 Oxidized ferredoxin <=> Nitrite + 6 Reduced ferredoxin + 6 H+ (R00790, EC 1.7.7.1). Catalysed by ferredoxin-nitrite reductase: 18097785.

## Further reactions
* Acetyl-CoA <=> Malonyl-CoA. ATP + Acetyl-CoA + HCO3- <=> ADP + Orthophosphate + Malonyl-CoA (R00742, EC 6.4.1.2). Catalysed by acetyl-CoA carboxylase, biotin carboxylase subunit: 18107844, 7485516; acetyl-CoA carboxylase carboxyl transferase subunit alpha: 7464921, 7466043, 7487293; acetyl-CoA carboxylase carboxyl transferase subunit beta: 127904142, accD (4929679); acetyl-CoA carboxylase biotin carboxyl carrier protein: 7455212, 7480599, 7484569; acetyl-CoA carboxylase / biotin carboxylase 1: 7468912, 7495140.
* 3-Hydroxypropionyl-CoA <=> Propenoyl-CoA. 3-Hydroxypropionyl-CoA <=> Propenoyl-CoA + H2O (R03045, EC 4.2.1.17). Catalysed by enoyl-CoA hydratase: 7485829, 7485897.
* Succinate <=> Fumarate. Quinone + Succinate <=> Hydroquinone + Fumarate (R02164, EC 1.3.5.1). Catalysed by succinate dehydrogenase (ubiquinone) flavoprotein subunit: 18099284, 7473170; succinate dehydrogenase (ubiquinone) iron-sulfur subunit: 7456195; succinate dehydrogenase (ubiquinone) cytochrome b560 subunit: 7457745.
* Fumarate <=> (S)-Malate. (S)-Malate <=> Fumarate + H2O (R01082, EC 4.2.1.2). Catalysed by fumarate hydratase, class II: 7487804.
* Succinate semialdehyde <=> 4-Hydroxybutanoic acid. 4-Hydroxybutanoic acid + NADP+ <=> Succinate semialdehyde + H+ + NADPH (R09281, EC 1.1.1.-). Catalysed by glyoxylate/succinic semialdehyde reductase: 112327026, 7469356.
* Crotonoyl-CoA <=> (S)-3-Hydroxybutanoyl-CoA. (S)-3-Hydroxybutanoyl-CoA <=> Crotonoyl-CoA + H2O (R03026, EC 4.2.1.17). Catalysed by enoyl-CoA hydratase: 7485829, 7485897.
* Acetoacetyl-CoA <=> Acetyl-CoA. 2 Acetyl-CoA <=> CoA + Acetoacetyl-CoA (R00238, EC 2.3.1.9). Catalysed by acetyl-CoA C-acetyltransferase: 7458471, 7469336.
* 2-Oxoglutarate <=> Isocitrate. Isocitrate + NADP+ <=> 2-Oxoglutarate + CO2 + NADPH + H+ (R00267, EC 1.1.1.42). Catalysed by isocitrate dehydrogenase: 112325627, 7462131, 7464575, 7468338, 7487863.
* Isocitrate <=> cis-Aconitate. Isocitrate <=> cis-Aconitate + H2O (R01900, EC 4.2.1.3). Catalysed by aconitate hydratase: 18099133, 18101054, 18103734, 7468501.
* cis-Aconitate <=> Citrate. Citrate <=> cis-Aconitate + H2O (R01325, EC 4.2.1.3). Catalysed by aconitate hydratase: 18099133, 18101054, 18103734, 7468501.
* Citrate <=> Acetyl-CoA. ATP + Citrate + CoA <=> ADP + Orthophosphate + Acetyl-CoA + Oxaloacetate (R00352, EC 2.3.3.8). Catalysed by ATP citrate (pro-S)-lyase: 18098488, 7460774, 7465221, 7469058, 7485824, 7485903.
* Oxaloacetate + Acetyl-CoA <=> Citrate. Citrate + CoA <=> Acetyl-CoA + H2O + Oxaloacetate (R00351, EC 2.3.3.1). Catalysed by citrate synthase: 18094999, 7466294, 7467622.
* Isocitrate <=> Oxalosuccinate. Isocitrate + NADP+ <=> Oxalosuccinate + NADPH + H+ (R01899, EC 1.1.1.42). Catalysed by isocitrate dehydrogenase: 112325627, 7462131, 7464575, 7468338, 7487863.
* Oxalosuccinate <=> 2-Oxoglutarate. Oxalosuccinate <=> 2-Oxoglutarate + CO2 (R00268, EC 1.1.1.42). Catalysed by isocitrate dehydrogenase: 112325627, 7462131, 7464575, 7468338, 7487863.
* 2-Oxoglutarate <=> L-Glutamate. L-Glutamate + NADP+ + H2O <=> 2-Oxoglutarate + Ammonia + NADPH + H+ (R00248, EC 1.4.1.3, 1.4.1.4). Catalysed by glutamate dehydrogenase (NAD(P)+): 18103847, 7456680, 7469881, 7482352; glutamate dehydrogenase (NADP+): 18094850.
* Glycine <=> L-Serine. 5,10-Methylenetetrahydrofolate + Glycine + H2O <=> Tetrahydrofolate + L-Serine (R00945, EC 2.1.2.1). Catalysed by glycine hydroxymethyltransferase: 18094907, 18107098, 7455512, 7461640, 7461838, 7462269, 7463188, 7469117, 7497767.
* L-Serine <=> Hydroxypyruvate. L-Serine + Glyoxylate <=> Hydroxypyruvate + Glycine (R00588, EC 2.6.1.45). Catalysed by alanine-glyoxylate transaminase / serine-glyoxylate transaminase / serine-pyruvate transaminase: 7467398, 7467988.
* Hydroxypyruvate <=> D-Glycerate. D-Glycerate + NAD+ <=> Hydroxypyruvate + NADH + H+ (R01388, EC 1.1.1.29, 1.1.1.81). Catalysed by glycerate dehydrogenase: 7453649; glyoxylate/hydroxypyruvate reductase: 7478089, 7479242, 7488920, 7488921, 7494024, 7494025.
* 2-Phospho-D-glycerate <=> Phosphoenolpyruvate. 2-Phospho-D-glycerate <=> Phosphoenolpyruvate + H2O (R00658, EC 4.2.1.11). Catalysed by enolase 1/2/3: 18100078, 18102017, 7481831, 7482178, 7487078.
* 5-Carboxy-2-pentenoyl-CoA <=> (3S)-3-Hydroxyadipyl-CoA. 5-Carboxy-2-pentenoyl-CoA + H2O <=> (3S)-3-Hydroxyadipyl-CoA (R06942, EC 4.2.1.17). Catalysed by enoyl-CoA hydratase: 7485829, 7485897.
* (3S)-3-Hydroxyadipyl-CoA <=> 3-Oxoadipyl-CoA. (3S)-3-Hydroxyadipyl-CoA + NAD+ <=> 3-Oxoadipyl-CoA + NADH + H+ (R06941, EC 1.1.1.157). Catalysed by 3-hydroxybutyryl-CoA dehydrogenase: 18095567.
* Acetate <=> Acetyl-CoA. ATP + Acetate + CoA <=> AMP + Diphosphate + Acetyl-CoA (R00235, EC 6.2.1.1). Catalysed by acetyl-CoA synthetase: 7458000; acetate/butyrate---CoA ligase: 7471118.
* Formate + Tetrahydrofolate <=> 10-Formyltetrahydrofolate. Tetrahydrofolate + Formate + ATP <=> ADP + Orthophosphate + 10-Formyltetrahydrofolate (R00943, EC 6.3.4.3). Catalysed by formate--tetrahydrofolate ligase: 7455752, 7463602.
* 5,10-Methylenetetrahydrofolate <=> 5-Methyltetrahydrofolate. 5-Methyltetrahydrofolate + NAD+ <=> 5,10-Methylenetetrahydrofolate + NADH + H+ (R07168, EC 1.5.1.54). Catalysed by methylenetetrahydrofolate reductase (NADH): 18106383, 7465595.
* (2R)-3-Sulfolactate <=> 3-Sulfopyruvate. (2R)-3-Sulfolactate + NAD+ <=> 3-Sulfopyruvate + NADH + H+ (R07136, EC 1.1.1.37). Catalysed by malate dehydrogenase: 18102471, 7453937, 7453939, 7467536; malate dehydrogenase: 112326012, 18097666, 18107367, 18107368, 7456259, 7465546, 7469671, 7471892, 7478683, 7484617.
* L-Aspartate <=> 4-Phospho-L-aspartate. ATP + L-Aspartate <=> ADP + 4-Phospho-L-aspartate (R00480, EC 2.7.2.4). Catalysed by aspartate kinase: 7462009, 7488601; bifunctional aspartokinase / homoserine dehydrogenase 1: 18104351, 7455251.
* 4-Phospho-L-aspartate <=> L-Aspartate 4-semialdehyde. L-Aspartate 4-semialdehyde + Orthophosphate + NADP+ <=> 4-Phospho-L-aspartate + NADPH + H+ (R02291, EC 1.2.1.11). Catalysed by aspartate-semialdehyde dehydrogenase: 7459100, 7485376.
* 3-Oxopropanoate <=> Acetyl-CoA. 3-Oxopropanoate + CoA + NAD+ <=> Acetyl-CoA + CO2 + NADH + H+ (R00705, EC 1.2.1.18, 1.2.1.27). Catalysed by malonate-semialdehyde dehydrogenase (acetylating) / methylmalonate-semialdehyde dehydrogenase: 127904916, 7476430, 7478777, 7478778, 7487827.
* 3-Oxopropanoate <=> Acetyl-CoA. 3-Oxopropanoate + CoA + NADP+ <=> Acetyl-CoA + CO2 + NADPH + H+ (R00706, EC 1.2.1.18). Catalysed by malonate-semialdehyde dehydrogenase (acetylating) / methylmalonate-semialdehyde dehydrogenase: 127904916, 7476430, 7478777, 7478778, 7487827.
* Glycerone <=> Glycerone phosphate. ATP + Glycerone <=> ADP + Glycerone phosphate (R01011, EC 2.7.1.29). Catalysed by triose/dihydroxyacetone kinase / FAD-AMP lyase (cyclizing): 18105587, 7454010.
* D-Fructose 6-phosphate <=> D-Fructose 1,6-bisphosphate. ATP + D-Fructose 6-phosphate <=> ADP + D-Fructose 1,6-bisphosphate (R00756, EC 2.7.1.11). Catalysed by 6-phosphofructokinase 1: 18097075, 18105991, 18107666, 7480192, 7497624.
* Oxaloacetate <=> Phosphoenolpyruvate. ATP + Oxaloacetate <=> ADP + Phosphoenolpyruvate + CO2 (R00341, EC 4.1.1.49). Catalysed by phosphoenolpyruvate carboxykinase (ATP): 7467210, 7480188.
* Sulfate <=> Adenylyl sulfate. ATP + Sulfate <=> Diphosphate + Adenylyl sulfate (R00529, EC 2.7.7.4). Catalysed by 3'-phosphoadenosine 5'-phosphosulfate synthase: 7473435, 7474170, 7490658, 7493954.
* Adenylyl sulfate <=> 3'-Phosphoadenylyl sulfate. ATP + Adenylyl sulfate <=> ADP + 3'-Phosphoadenylyl sulfate (R00509, EC 2.7.1.25). Catalysed by adenylylsulfate kinase: 7465080, 7469638, 7474815; 3'-phosphoadenosine 5'-phosphosulfate synthase: 7473435, 7474170, 7490658, 7493954.
* Sulfite <=> Hydrogen sulfide. Hydrogen sulfide + 6 Oxidized ferredoxin + 3 H2O <=> Sulfite + 6 Reduced ferredoxin + 6 H+ (R00859, EC 1.8.7.1). Catalysed by sulfite reductase (ferredoxin): 7467371, 7485748.
* Acetaldehyde <=> Acetate. Acetaldehyde + NAD+ + H2O <=> Acetate + NADH + H+ (R00710, EC 1.2.1.3). Catalysed by aldehyde dehydrogenase (NAD+): 18095692, 7453761, 7460961, 7466457, 7479170, 7480051, 7480157, 7481430, 7483487; aldehyde dehydrogenase family 7 member A1: 7475079, 7477690.
* Glycolate <=> Glyoxylate. Glycolate + NADP+ <=> Glyoxylate + NADPH + H+ (R00465, EC 1.1.1.79). Catalysed by glyoxylate/hydroxypyruvate reductase: 7478089, 7479242, 7488920, 7488921, 7494024, 7494025; glyoxylate/succinic semialdehyde reductase: 112327026, 7469356.
* Glycolate <=> Glyoxylate. Glycolate + Oxygen <=> Glyoxylate + Hydrogen peroxide (R00475, EC 1.1.3.15). Catalysed by (S)-2-hydroxy-acid oxidase: 18095522, 7472359, 7483556, 7483557, 7483558, 7490834.
* Glycolate <=> Glyoxylate. Glycolate + NAD+ <=> Glyoxylate + NADH + H+ (R00717, EC 1.1.1.29). Catalysed by glycerate dehydrogenase: 7453649.
* 3-Hydroxypropanoate <=> 3-Oxopropanoate. 3-Hydroxypropanoate + NAD+ <=> 3-Oxopropanoate + NADH + H+ (R01608, EC 1.1.1.59). Catalysed by 3-hydroxyisobutyrate/3-hydroxypropionate dehydrogenase: 7471688.
* Succinate <=> Succinyl-CoA. ITP + Succinate + CoA <=> IDP + Orthophosphate + Succinyl-CoA (R00727, EC 6.2.1.4). Catalysed by succinyl-CoA synthetase alpha subunit: 18103612, 7454042, 7486370; succinyl-CoA synthetase beta subunit: 7455712, 7474514.
* Fumarate + Acetoacetate <=> 4-Fumarylacetoacetate. Acetoacetate + Fumarate <=> 4-Fumarylacetoacetate + H2O (R01364, EC 3.7.1.2). Catalysed by fumarylacetoacetase: 7463664.
* (S)-Malate <=> Glyoxylate. (S)-Malate + CoA <=> Acetyl-CoA + H2O + Glyoxylate (R00472, EC 2.3.3.9). Catalysed by malate synthase: 7454691.
* Pyruvate <=> Phosphoenolpyruvate. ATP + Pyruvate <=> ADP + Phosphoenolpyruvate (R00200, EC 2.7.1.40). Catalysed by pyruvate kinase: 18096940, 18100084, 7461341, 7468465, 7468475, 7469653, 7469870, 7470762, 7473440, 7479838, 7483227, 7489681, 7489798, 7493188, 7496010, 7497765, 7498049.
* Pyruvate <=> Acetyl-CoA. Pyruvate + CoA + NAD+ <=> Acetyl-CoA + CO2 + NADH + H+ (R00209, EC 1.2.1.104). Catalysed by pyruvate dehydrogenase E1 component subunit alpha: 7460794, 7469071, 7478801; pyruvate dehydrogenase E1 component subunit beta: 7472564, 7482443, 7482805, 7496549; dihydrolipoyl dehydrogenase: 7471086, 7485860, 7485915, 7489415; pyruvate dehydrogenase E2 component (dihydrolipoyllysine-residue acetyltransferase): 18094833, 18104472, 7475808, 7480810, 7488351, 7489351, 7494908.
* (S)-3-Hydroxybutanoyl-CoA <=> Acetoacetyl-CoA. (S)-3-Hydroxybutanoyl-CoA + NADP+ <=> Acetoacetyl-CoA + NADPH + H+ (R01976, EC 1.1.1.157). Catalysed by 3-hydroxybutyryl-CoA dehydrogenase: 18095567.
* L-Glutamate <=> L-Glutamine. 2 L-Glutamate + 2 Oxidized ferredoxin <=> L-Glutamine + 2-Oxoglutarate + 2 Reduced ferredoxin + 2 H+ (R00021, EC 1.4.7.1). Catalysed by glutamate synthase (ferredoxin): 7458925, 7495696.
* L-Glutamate <=> L-Glutamine. 2 L-Glutamate + NAD+ <=> L-Glutamine + 2-Oxoglutarate + NADH + H+ (R00093, EC 1.4.1.14). Catalysed by glutamate synthase (NADH): 18103637, 7453835.
* L-Glutamate <=> 2-Oxoglutarate. L-Glutamate + NAD+ + H2O <=> 2-Oxoglutarate + Ammonia + NADH + H+ (R00243, EC 1.4.1.3). Catalysed by glutamate dehydrogenase (NAD(P)+): 18103847, 7456680, 7469881, 7482352.
* 2-Oxoglutarate <=> Succinyl-CoA. 2-Oxoglutarate + CoA + NAD+ <=> Succinyl-CoA + CO2 + NADH + H+ (R08549, EC 1.2.1.105). Catalysed by 2-oxoglutarate dehydrogenase E1 component: 7469804, 7489590; dihydrolipoyl dehydrogenase: 7471086, 7485860, 7485915, 7489415; 2-oxoglutarate dehydrogenase E2 component (dihydrolipoamide succinyltransferase): 7468509, 7478711, 7483625.
* L-Glutamate <=> 4-Aminobutanoate. L-Glutamate <=> 4-Aminobutanoate + CO2 (R00261, EC 4.1.1.15). Catalysed by glutamate decarboxylase: 18106489, 7457832, 7459087, 7468337, 7485189, 7494518.
* 4-Aminobutanoate <=> Succinate semialdehyde. 4-Aminobutanoate + Pyruvate <=> Succinate semialdehyde + L-Alanine (R10178, EC 2.6.1.96). Catalysed by 4-aminobutyrate---pyruvate transaminase: 7455851, 7495636.
* L-Glutamate <=> L-Glutamyl-tRNA(Glu). tRNA(Glu) + L-Glutamate + ATP <=> L-Glutamyl-tRNA(Glu) + Diphosphate + AMP (R05578, EC 6.1.1.17). Catalysed by glutamyl-tRNA synthetase: 18098472, 7463354, 7464757.
* L-Glutamyl-tRNA(Glu) <=> (S)-4-Amino-5-oxopentanoate. L-Glutamyl-tRNA(Glu) + NADPH + H+ <=> (S)-4-Amino-5-oxopentanoate + tRNA(Glu) + NADP+ (R04109, EC 1.2.1.70). Catalysed by glutamyl-tRNA reductase: 7461831, 7469677, 7470783.
* (S)-4-Amino-5-oxopentanoate <=> 5-Aminolevulinate. 5-Aminolevulinate <=> (S)-4-Amino-5-oxopentanoate (R02272, EC 5.4.3.8). Catalysed by glutamate-1-semialdehyde 2,1-aminomutase: 7456623.
* 5-Aminolevulinate <=> Porphobilinogen. 2 5-Aminolevulinate <=> Porphobilinogen + 2 H2O (R00036, EC 4.2.1.24). Catalysed by porphobilinogen synthase: 7463150.
* Porphobilinogen <=> Hydroxymethylbilane. 4 Porphobilinogen + H2O <=> Hydroxymethylbilane + 4 Ammonia (R00084, EC 2.5.1.61). Catalysed by hydroxymethylbilane synthase: 7457180, 7486372.

This pathway is Microbial metabolism in diverse environments - Populus trichocarpa (black cottonwood).
KEGG pathway pop01120
Class: Pathway map
